Riboflavin metabolism in Helicobacter pylori
Subsystem of 210.8698 (emmamglass/PATHGENN), a genome-scale metabolic model of Helicobacter pylori. It holds 8 reactions and 6 genes.
The model file names no subsystems; reactions are grouped by the subsystem or pathway that their identifiers have in BiGG, VMH, KEGG or MetaCyc, so a group may be only a fragment of its pathway.
The model names genes by KEGG entries, such as hpt:HPSAT_02755. These are probably homologs, not this organism's own genes.

1. 3,4-Dihydroxy-2-butanone 4-phosphate synthase, EC 4.1.99.12
   D-Ribulose5-phosphate -> Formate + H+ + 3-4-dihydroxy-2-butanone4-phosphate  (cytosol)
   Genes: hpt:HPSAT_02755

2. 5-amino-6-(D-ribitylamino)uracil butanedionetransferase, EC 2.5.1.78
   4--1-D-Ribitylamino-5-aminouracil + 3-4-dihydroxy-2-butanone4-phosphate -> 6-7-Dimethyl-8--1-D-ribityllumazine + 2 H2O + Phosphate + H+  (cytosol)
   Genes: hpyi:K750_00165

3. 6,7-Dimethyl-8-(1-D-ribityl)lumazine:6,7-dimethyl-8-(1-D-ribityl), EC 2.5.1.9
   H+ + 2 6-7-Dimethyl-8--1-D-ribityllumazine -> Riboflavin + 4--1-D-Ribitylamino-5-aminouracil  (cytosol)
   Genes: hey:MWE_1790

4. ATP:riboflavin 5'-phosphotransferase, EC 2.7.1.26
   Riboflavin + ATP <-> FMN + ADP  (cytosol)
   Genes: hpyj:HPOKI898_02105

5. ATP:FMN adenylyltransferase, EC 2.7.7.2
   ATP + FMN -> PPi + FAD  (cytosol)
   Genes: hpyj:HPOKI898_02105

6. GTP 7,8-8,9-dihydrolase (diphosphate-forming), EC 3.5.4.25
   3 H2O + GTP -> 2,5-Diamino-6-(5'-phosphoribosylamino)-4-pyrimidineone + PPi + Formate + 3 H+  (cytosol)
   Genes: hpt:HPSAT_02755 or hpyi:K750_04930

7. 2,5-Diamino-6-hydroxy-4-(5-phosphoribosylamino)-pyrimidine 2-aminohydrolase, EC 3.5.4.26
   H2O + H+ + 2,5-Diamino-6-(5'-phosphoribosylamino)-4-pyrimidineone -> 5-Amino-6--5-phosphoribosylaminouracil + NH3  (cytosol)
   Genes: hpy:HP1505

8. 5-Amino-6-(5-Phosphoribitylamino)Uracil:Nadp+ 1'-Oxidoreductase, EC 1.1.1.193
   5-Amino-6--5-phosphoribitylaminouracil + NADP <-> NADPH + H+ + 5-Amino-6--5-phosphoribosylaminouracil  (cytosol)
   Genes: hpy:HP1505

Genes: hpyj:HPOKI898_02105, hpyi:K750_00165, hey:MWE_1790, hpt:HPSAT_02755, hpyi:K750_04930, hpy:HP1505